# Cardiolipin Biosynthesis CL(12:0/i-13:0/21:0/i-22:0) (SMP0620156)

Organism: Rattus norvegicus
Category: Metabolite Pathway / Metabolic
Propagated by homology from SMP0193283

## Summary
Cardiolipin (CL) is an important component of the inner mitochondrial membrane where it constitutes about 20% of the total lipid composition. It is essential for the optimal function of numerous enzymes that are involved in mitochondrial energy metabolism (Wikipedia). Cardiolipin biosynthesis occurs mainly in the mitochondria, but there also exists an alternative synthesis route for CDP-diacylglycerol that takes place in the endoplasmic reticulum. This second route may supplement this pathway. All membrane-localized enzymes are coloured dark green in the image. First, dihydroxyacetone phosphate (or glycerone phosphate) from glycolysis is used by the cytosolic enzyme glycerol-3-phosphate dehydrogenase [NAD(+)] to synthesize sn-glycerol 3-phosphate. Second, the mitochondrial outer membrane enzyme glycerol-3-phosphate acyltransferase esterifies an acyl-group to the sn-1 position of sn-glycerol 3-phosphate to form 1-acyl-sn-glycerol 3-phosphate (lysophosphatidic acid or LPA). Third, the enzyme 1-acyl-sn-glycerol-3-phosphate acyltransferase converts LPA into phosphatidic acid (PA or 1,2-diacyl-sn-glycerol 3-phosphate) by esterifying an acyl-group to the sn-2 position of the glycerol backbone. PA is then transferred to the inner mitochondrial membrane to continue cardiolipin synthesis. Fourth, magnesium-dependent phosphatidate cytidylyltransferase catalyzes the conversion of PA into CDP-diacylglycerol. Fifth, CDP-diacylglycerol--glycerol-3-phosphate 3-phosphatidyltransferase synthesizes phosphatidylglycerophosphate (PGP). Sixth, phosphatidylglycerophosphatase and protein-tyrosine phosphatase dephosphorylates PGP to form phosphatidylglycerol (PG). Last, cardiolipin synthase catalyzes the synthesis of cardiolipin by transferring a phosphatidyl group from a second CDP-diacylglycerol to PG. It requires a divalent metal cation cofactor.

## References
PMID 15057822, PMID 22673903, PMID 15489334, PMID 15632090